One subsystem of AGORA2 Pseudomonas aeruginosa CI27, a genome-scale metabolic model of Pseudomonas aeruginosa CI27, version 2.01: 3 reactions and 6 genes.
Reactions are grouped by the subsystem they have in other AGORA2 strains.

1. 2-Dehydro-3-deoxy-L-arabinonate hydro-lyase, EC 4.2.1.43
   2-Dehydro-3-deoxy-L-pentonate => 2,5-Dioxopentanoate + Water  (cytoplasm)
   Genes: WP_003096890.1 or PACI27_RS30735 or PACI27_RS30730

2. 2,5-diketo-D-gluconate reductase (NADPH)
   2,5-diketo-D-gluconate + proton + Nicotinamide adenine dinucleotide phosphate - reduced <=> 5-Dehydro-D-gluconate + Nicotinamide adenine dinucleotide phosphate  (cytoplasm)
   Genes: WP_003139440.1

3. galactarate dehydratase, EC 4.2.1.42
   D-Galactarate => 5-Dehydro-4-deoxy-D-glucarate + Water  (cytoplasm)
   Genes: WP_003096179.1 or PACI27_RS29225

Subsystem: Ascorbate and aldarate metabolism